Cofactors FolateBiosynthesis in an organism or community that the file does not name
Subsystem of iTH366_modified_tewari (Nexia23/Plasmodium_abs_FBA), a genome-scale metabolic model of an organism or community that the file does not name. It holds 15 reactions and 11 genes.

reaction | equation | compartment | EC | gene rule | PMID
GTPCI: GTP cyclohydrolase I | GTP + H2O -> 2-Amino-4-hydroxy-6-erythro-1-2-3-trihydroxypropyl-dihydropteridine-triphosphate + Formate + H | cyto | 3.5.4.16 | PFL1155w | -
AKP1: alkaline phosphatase | 2-Amino-4-hydroxy-6-erythro-1-2-3-trihydroxypropyl-dihydropteridine-triphosphate + 3 H2O -> Dihydroneopterin + 2 H + 3 Phosphate | cyto | 3.1.3.1 | PFL1260w | -
PTHPS: 6-pyruvoyltetrahydropterin synthase | 2-Amino-4-hydroxy-6-erythro-1-2-3-trihydroxypropyl-dihydropteridine-triphosphate -> 6-Pyruvoyl-5,6,7,8-tetrahydropterin + Inorganic-triphosphate | cyto | 4.2.3.12 | PFF1360w | -
PTHPS2: 6-pyruvoyltetrahydropterin synthase | 2-Amino-4-hydroxy-6-erythro-1-2-3-trihydroxypropyl-dihydropteridine-triphosphate -> 6-hydroxymethyl-dihydropterin + Inorganic-triphosphate | cyto | - | PFF1360w | -
HPPK2: 2-amino-4-hydroxy-6-hydroxymethyldihydropteridine diphosphokinase | 6-hydroxymethyl-dihydropterin + ATP -> 6-hydroxymethyl-dihydropterin-pyrophosphate + AMP + H | cyto | 2.7.6.3 | PF08_0095 | -
DHPS2: dihydropteroate synthase | 4-Aminobenzoate + 6-hydroxymethyl-dihydropterin-pyrophosphate -> Dihydropteroate + Diphosphate | cyto | 2.5.1.15 | PF08_0095 | -
DHFS: dihydrofolate synthase | ATP + Dihydropteroate + L-Glutamate -> ADP + 7-8-Dihydrofolate + H + Phosphate | cyto | 6.3.2.12, 6.3.2.17 | PF13_0140 | -
DHFR: dihydrofolate reductase | 7-8-Dihydrofolate + H + Nicotinamide-adenine-dinucleotide-phosphate-reduced <-> Nicotinamide-adenine-dinucleotide-phosphate + 5-6-7-8-Tetrahydrofolate | cyto | 1.5.1.3 | PFD0830w | -
MTHFD: methylenetetrahydrofolate dehydrogenase (NADP+) | 5-10-Methylenetetrahydrofolate + Nicotinamide-adenine-dinucleotide-phosphate <-> 5-10-Methenyltetrahydrofolate + Nicotinamide-adenine-dinucleotide-phosphate-reduced | cyto | 1.5.1.5 | PFF1490w | -
MTHFC: methenyltetrahydrofolate cyclohydrolase | H2O + 5-10-Methenyltetrahydrofolate <-> 10-Formyltetrahydrofolate + H | cyto | 1.5.1.15, 3.5.4.9 | PFF1490w | -
FMETTRS: methionyl-tRNA formyltransferase | 10-Formyltetrahydrofolate + L-Methionyl-tRNA-Met -> N-Formylmethionyl-tRNA + H + 5-6-7-8-Tetrahydrofolate | cyto | 2.1.2.9 | MAL13P1_67 | -
THFGLUS: tetrahydrofolate synthase | ATP + L-Glutamate + 5-6-7-8-Tetrahydrofolate <-> ADP + H + Phosphate + Tetrahydrofolyl-Glu-2 | cyto | 6.3.2.17 | PF13_0140 | -
GHMT2r: glycine hydroxymethyltransferase | L-Serine + 5-6-7-8-Tetrahydrofolate <-> Glycine + H2O + 5-10-Methylenetetrahydrofolate | cyto | 2.1.2.1 | (PF14_0534) or (PFL1720w) | -
TMDS: thymidylate synthase | dUMP + 5-10-Methylenetetrahydrofolate -> 7-8-Dihydrofolate + dTMP | cyto | 2.1.1.45 | PFD0830w | -
ADCS: aminodeoxychorismate synthase | chorismate + L-Glutamine -> 4-amino-4-deoxychorismate + L-Glutamate | cyto | 2.6.1.85 | PFI1100w | -